Path2Models BMID000000140956: Reactions with no subsystem (part 5 of 7)
Organism: Pseudomonas mendocina (strain NK-01)
945 reactions and 709 genes.

512. MNXR36848_i, EC 3.1.13.1
   a nucleoside monophosphate <-> RNase II degradation substrate mRNA  (intracellular)
   Genes: MetaCyc_GIWS_1459_MONOMER

513. MNXR36946_i, EC 3.6.1.19
   H2O + ribonucleoside triphosphate <-> H(+) + diphosphate(3-) + a nucleoside monophosphate  (intracellular)
   Genes: MetaCyc_GIWS_3170_MONOMER

514. MNXR36846_i, EC 3.1.11.2
   DNA <-> DNA + a nucleoside monophosphate  (intracellular)
   Genes: MetaCyc_GIWS_2362_MONOMER

515. MNXR61640_i, EC 3.1.13.5
   a nucleoside monophosphate + polynucleotide <-> a tRNA precursor  (intracellular)
   Genes: MetaCyc_GIWS_3132_MONOMER

516. MNXR24844_i, EC 2.7.7.72
   ATP + a tRNA precursor + 2 CTP(3-) <-> 3 diphosphate(3-) + a tRNA containing a 3' CCA end  (intracellular)
   Genes: MetaCyc_GIWS_4428_MONOMER

517. MNXR23630_i, EC 2.7.7.66
   diphosphate(3-) + a malonate decarboxylase holo-[acyl-carrier-protein] <-> a malonate decarboxylase apo-[acyl-carrier protein] + 2'-(5''-triphosphoribosyl)-3'-dephospho-CoA  (intracellular)
   Genes: MetaCyc_GIWS_239_MONOMER

518. MNXR61616_i, EC 2.7.7.61
   2 H(+) + a citrate lyase apo-[acyl-carrier protein] + 2'-(5''-triphosphoribosyl)-3'-dephospho-CoA <-> diphosphate(3-) + a citrate lyase holo-[acyl-carrier protein]  (intracellular)

519. MNXR62071_i, EC 2.7.7.19
   ATP + messenger RNA <-> diphosphate(3-) + messenger RNA  (intracellular)
   Genes: MetaCyc_GIWS_3952_MONOMER

520. MNXR20824_i, EC 3.5.4.n2
   H2O + GTP <-> H(+) + diphosphate(3-) + 7,8-dihydro-D-neopterin 2',3'-cyclic phosphate(1-) + formate  (intracellular)
   Genes: MetaCyc_GIWS_3643_MONOMER or MetaCyc_GIWS_4947_MONOMER

521. GTP 7,8-8,9-dihydrolase, EC 3.5.4.16
   H2O + GTP <-> H(+) + formate + 7,8-dihydroneopterin 3'-triphosphate(4-)  (intracellular)
   Genes: MetaCyc_GIWS_1952_MONOMER or MetaCyc_GIWS_3643_MONOMER or MetaCyc_GIWS_4947_MONOMER

522. Formyl-L-methionyl peptide amidohydrolase, EC 3.5.1.88
   H2O + formyl-L-methionyl peptide <-> H(+) + formate + methionyl peptide  (intracellular)
   Genes: MetaCyc_GIWS_73_MONOMER

523. glycinamide ribonucleotide transformylase, EC 2.1.2.-
   H(+) + N(2)-formyl-N(1)-(5-phospho-D-ribosyl)glycinamide(2-) + ADP + phosphate <-> ATP + formate + N(1)-(5-phospho-D-ribosyl)glycinamide(1-)  (intracellular)
   Genes: MetaCyc_GIWS_3326_MONOMER or MetaCyc_GIWS_3782_MONOMER

524. MNXR22038_i
   H(+) + a reduced hydrogenase 3 + CO(2) <-> an oxidized hydrogenase 3 + formate  (intracellular)
   Genes: MetaCyc_GIWS_449_MONOMER or MetaCyc_GIWS_450_MONOMER or MetaCyc_GIWS_4285_MONOMER or MetaCyc_GIWS_4286_MONOMER or MetaCyc_GIWS_4287_MONOMER

525. MNXR62576_i
   2 H(+) + a reduced hydrogenase 3 <-> an oxidized hydrogenase 3 + H2  (intracellular)

526. formate:acceptor oxidoreductase, EC 1.1.99.33
   H(+) + formate + an oxidized electron acceptor <-> CO(2) + AH2  (intracellular)
   Genes: MetaCyc_GIWS_449_MONOMER or MetaCyc_GIWS_450_MONOMER or MetaCyc_GIWS_4285_MONOMER or MetaCyc_GIWS_4286_MONOMER or MetaCyc_GIWS_4287_MONOMER

527. AMP,sulfite:acceptor oxidoreductase (adenosine-5'-phosphosulfate-forming), EC 1.8.99.2
   2 H(+) + AMP + HSO(3)(-) + an oxidized electron acceptor <-> AH2 + adenosine 5'-phosphosulfate  (intracellular)
   Genes: MetaCyc_GIWS_1309_MONOMER

528. MNXR62089_i, EC 1.1.99.-
   octan-1-ol + an oxidized electron acceptor <-> AH2 + octanal  (intracellular)
   Genes: MetaCyc_GIWS_3751_MONOMER

529. MNXR63676_i
   AH2 + benzoylsuccinyl-CoA <-> 2-carboxymethyl-3-hydroxyphenylpropionyl-CoA + an oxidized electron acceptor  (intracellular)
   Genes: MetaCyc_GIWS_439_MONOMER or MetaCyc_GIWS_2141_MONOMER or MetaCyc_GIWS_2901_MONOMER

530. (R)-2-hydroxy-acid:acceptor 2-oxidoreductase, EC 1.1.99.6
   pyruvate + AH2 <-> (R)-lactate + an oxidized electron acceptor  (intracellular)
   Genes: MetaCyc_GIWS_1216_MONOMER or MetaCyc_GIWS_2862_MONOMER

531. MNXR62780_i
   H2O + an oxidized electron acceptor + 4-oxo-4-(pyridin-3-yl)butanoate <-> AH2 + 4-(6-hydroxypyridin-3-yl)-4-oxobutanoate  (intracellular)

532. donor:hydrogen-peroxide oxidoreductase, EC 1.11.1.16, 1.11.1.21, 1.11.1.7
   2 H2O + an oxidized electron acceptor <-> hydrogen peroxide + AH2  (intracellular)
   Genes: MetaCyc_GIWS_2492_MONOMER or MetaCyc_GIWS_4326_MONOMER

533. ammonia monooxygenase, EC 1.14.99.39
   H2O + hydroxylamine + an oxidized electron acceptor <-> NH4(+) + AH2 + dioxygen  (intracellular)
   Genes: MetaCyc_GIWS_1523_MONOMER or MetaCyc_GIWS_2782_MONOMER

534. MNXR62038_i, EC 1.1.99.-
   chloroacetaldehyde + AH2 <-> 2-chloroethanol + an oxidized electron acceptor  (intracellular)
   Genes: MetaCyc_GIWS_2713_MONOMER

535. NADPH:acceptor oxidoreductase, EC 1.6.99.1, 1.6.99.6
   H(+) + NADPH + an oxidized electron acceptor <-> AH2 + NADP(+)  (intracellular)
   Genes: MetaCyc_GIWS_1341_MONOMER or MetaCyc_GIWS_3205_MONOMER or MetaCyc_GIWS_3496_MONOMER or MetaCyc_GIWS_3514_MONOMER

536. MNXR63289_i
   H(+) + 2-acetyllactate + an oxidized electron acceptor <-> CO(2) + butane-2,3-dione + AH2  (intracellular)

537. MNXR62255_i
   2 H(+) + ascorbate + an oxidized electron acceptor <-> AH2 + Ascorbate radical  (intracellular)

538. MNXR57496_i, EC 1.11.1.11
   H(+) + ascorbate + L-dehydroascorbate <-> 2 Ascorbate radical  (intracellular)

539. MNXR56782_i, EC 1.11.1.11
   2 H2O + 2 Ascorbate radical <-> 2 H(+) + 2 ascorbate + hydrogen peroxide  (intracellular)

540. MNXR22154_i, EC 1.11.1.11
   H(+) + 2 ascorbate + hydrogen peroxide <-> ascorbate + 2 H2O + L-dehydroascorbate  (intracellular)

541. MNXR22392_i
   H(+) + H2O + L-dehydroascorbate <-> dehydroascorbate (bicyclic form)  (intracellular)

542. MNXR22397_i
   3 H(+) + cyclic-2,3-O-oxalyl-L-threonate <-> dehydroascorbate (bicyclic form)  (intracellular)

543. MNXR22391_i
   H(+) + 2,3-diketogulonate <-> dehydroascorbate (bicyclic form)  (intracellular)

544. MNXR22393_i
   3 H(+) + L-threonate + oxalate(2-) <-> hydrogen peroxide + dehydroascorbate (bicyclic form)  (intracellular)

545. 2-oxoglutarate:oxygen oxidoreductase (decarboxylating, ethylene-forming), EC 1.13.12.19
   2 H(+) + 2-oxoglutarate + dioxygen <-> 3 CO(2) + H2O + ethene  (intracellular)

546. MNXR9564_i, EC 1.14.11.34
   H(+) + N(omega)-hydroxyarginine + CO(2) + succinate(2-) <-> 2-oxoglutarate + dioxygen + L-argininium(1+)  (intracellular)

547. phytanoyl-CoA, 2-oxoglutarate:oxygen oxidoreductase (2-hydroxylating), EC 1.14.11.18
   CO(2) + succinate(2-) + 2-hydroxyphytanoyl-CoA(4-) <-> 2-oxoglutarate + dioxygen + phytanoyl-CoA(4-)  (intracellular)
   Genes: MetaCyc_GIWS_3554_MONOMER

548. MNXR64142_i, EC 1.14.11.-
   CO(2) + succinate(2-) + a 2-hydroxy-3-methyl-branched 2,3,4-saturated fatty acyl-CoA <-> 2-oxoglutarate + dioxygen + a 3-methyl-branched 2,3,4-saturated fatty acyl-CoA  (intracellular)
   Genes: MetaCyc_GIWS_3554_MONOMER

549. MNXR64141_i, EC 6.2.1.-
   diphosphate(3-) + AMP + a 3-methyl-branched 2,3,4-saturated fatty acyl-CoA <-> CoA + ATP + a 3-methyl-branched 2,3,4-saturated fatty acid  (intracellular)
   Genes: MetaCyc_GIWS_1566_MONOMER or MetaCyc_GIWS_1567_MONOMER or MetaCyc_GIWS_2047_MONOMER or MetaCyc_GIWS_3619_MONOMER or MetaCyc_GIWS_4022_MONOMER or MetaCyc_GIWS_4182_MONOMER

550. MNXR61606_i, EC 2.6.1.57
   2-oxoglutarate + aromatic amino acid <-> L-glutamate + an aromatic oxo-acid  (intracellular)
   Genes: MetaCyc_GIWS_1999_MONOMER or MetaCyc_GIWS_3464_MONOMER

551. MNXR22261_i, EC 1.4.3.19
   H(+) + 2-iminoacetate + hydrogen peroxide <-> glycine + dioxygen  (intracellular)
   Genes: MetaCyc_GIWS_1058_MONOMER

552. MNXR36124_i, EC 3.4.11.2
   S-alkyl-L-cysteine + glycine <-> a [Cys-Gly]-S-conjugate + H2O  (intracellular)
   Genes: MetaCyc_GIWS_3267_MONOMER

553. MNXR63160_i, EC 3.4.11.2
   H2O + 4-hydroxy-2-nonenal-[Cys-Gly] conjugate <-> glycine + 4-hydroxy-2-nonenal-[L-Cys] conjugate  (intracellular)

554. MNXR61836_i, EC 2.3.1.37
   H(+) + glycine + succinyl-CoA <-> CoA + CO(2) + 5-aminolevulinate  (intracellular)
   Genes: MetaCyc_GIWS_2929_MONOMER

555. MNXR62388_i, EC 2.3.1.180
   a 3-oxo-glutaryl-[acp] methyl ester + CoA + CO(2) <-> a malonyl-[acp] + malonyl-CoA methyl ester  (intracellular)

556. RXN3O-1803
   a palmitoyl-[acp] + a malonyl-[acp] <-> a 3-oxo-stearoyl-[acp] + CO(2) + holo-[acyl-carrier protein]  (intracellular)
   Genes: MetaCyc_GIWS_455_MONOMER or MetaCyc_GIWS_602_MONOMER

557. MNXR63788_i, EC 2.3.1.41
   H(+) + a palmitoyl-[acp] + malonyl-CoA <-> a 3-oxo-stearoyl-[acp] + CoA + CO(2)  (intracellular)
   Genes: MetaCyc_GIWS_455_MONOMER or MetaCyc_GIWS_602_MONOMER

558. MNXR63862_i, EC 4.1.1.41
   H(+) + (R)-methylmalonyl-CoA <-> CO(2) + propanoyl-CoA  (intracellular)
   Genes: MetaCyc_GIWS_2052_MONOMER or MetaCyc_GIWS_2722_MONOMER

559. MNXR62672_i, EC 2.3.1.176
   CoA + 3,24-dioxocholest-4-en-26-oyl-CoA <-> 3-oxochol-4-en-24-oyl-CoA + propanoyl-CoA  (intracellular)
   Genes: MetaCyc_GIWS_2140_MONOMER

560. MNXR62686_i, EC 3.1.2.-
   2 H(+) + propanoyl-CoA + 3,24-dioxo-cholest-4-en-26-oate <-> 3-oxo-24-(isopropanoyl)-cholest-4,24-dien-26-oyl-CoA + H2O  (intracellular)

561. MNXR62031_i, EC 4.1.1.41
   H(+) + (S)-methylmalonyl-CoA <-> CO(2) + propanoyl-CoA  (intracellular)
   Genes: MetaCyc_GIWS_2052_MONOMER or MetaCyc_GIWS_2722_MONOMER

562. MNXR62080_i, EC 6.4.1.3
   H(+) + ADP + phosphate + (S)-methylmalonyl-CoA <-> ATP + bicarbonate + propanoyl-CoA  (intracellular)
   Genes: MetaCyc_GIWS_2052_MONOMER or MetaCyc_GIWS_2722_MONOMER

563. MNXR6776_i, EC 4.1.1.31
   oxaloacetate + phosphate <-> bicarbonate + phosphoenolpyruvate  (intracellular)
   Genes: MetaCyc_GIWS_3739_MONOMER

564. Cyanate aminohydrolase, EC 4.2.1.104
   H(+) + 2 CO(2) + NH4(+) <-> 3 H(+) + isocyanic acid + bicarbonate  (intracellular)
   Genes: MetaCyc_GIWS_594_MONOMER

565. MNXR61852_i, EC 6.4.1.2
   H(+) + ADP + phosphate + malonyl-CoA <-> acetyl-CoA(4-) + ATP + bicarbonate  (intracellular)
   Genes: MetaCyc_GIWS_803_MONOMER or MetaCyc_GIWS_804_MONOMER or MetaCyc_GIWS_2028_MONOMER or MetaCyc_GIWS_2052_MONOMER or MetaCyc_GIWS_2722_MONOMER or MetaCyc_GIWS_3365_MONOMER

566. MNXR22325_i, EC 2.3.1.16
   CoA + 3,22-dioxochol-4-en-24-oyl-CoA <-> acetyl-CoA(4-) + 3-oxo-23,24-bisnorchol-4-en-22-oyl-CoA  (intracellular)
   Genes: MetaCyc_GIWS_1647_MONOMER or MetaCyc_GIWS_2903_MONOMER or MetaCyc_GIWS_4220_MONOMER

567. MNXR62627_i, EC 2.3.1.16
   CoA + 3-oxohexanoyl-CoA <-> acetyl-CoA(4-) + butanoyl-CoA  (intracellular)
   Genes: MetaCyc_GIWS_1647_MONOMER or MetaCyc_GIWS_2903_MONOMER or MetaCyc_GIWS_4220_MONOMER

568. MNXR21332_i, EC 2.3.1.16
   CoA + 4-hydroxybenzoyl-acetyl-CoA <-> acetyl-CoA(4-) + 4-hydroxybenzoyl-CoA(4-)  (intracellular)
   Genes: MetaCyc_GIWS_1647_MONOMER or MetaCyc_GIWS_2903_MONOMER or MetaCyc_GIWS_4220_MONOMER

569. MNXR63113_i, EC 2.3.1.16
   CoA + 3-oxodecanoyl-CoA <-> acetyl-CoA(4-) + octanoyl-CoA(4-)  (intracellular)
   Genes: MetaCyc_GIWS_1647_MONOMER or MetaCyc_GIWS_2903_MONOMER or MetaCyc_GIWS_4220_MONOMER

570. MNXR61995_i, EC 2.3.1.16
   CoA + 3-oxo-fatty acyl-CoA(4-) <-> acetyl-CoA(4-) + a 2,3,4-saturated fatty acyl CoA  (intracellular)
   Genes: MetaCyc_GIWS_1647_MONOMER or MetaCyc_GIWS_2903_MONOMER or MetaCyc_GIWS_4220_MONOMER

571. MNXR63213_i, EC 2.3.1.174
   CoA + 3-oxoadipyl-CoA(5-) <-> acetyl-CoA(4-) + succinyl-CoA  (intracellular)
   Genes: MetaCyc_GIWS_2903_MONOMER or MetaCyc_GIWS_4220_MONOMER

572. MNXR64187_i, EC 6.2.1.5
   ADP + phosphate + succinyl-CoA <-> CoA + succinate(2-) + ATP  (intracellular)
   Genes: MetaCyc_GIWS_2291_MONOMER or MetaCyc_GIWS_2292_MONOMER

573. MNXR64188_i, EC 6.2.1.4
   H(+) + CoA + succinate(2-) + GTP <-> GDP(2-) + phosphate + succinyl-CoA  (intracellular)
   Genes: MetaCyc_GIWS_2291_MONOMER or MetaCyc_GIWS_2292_MONOMER

574. MNXR62033_i, EC 5.4.99.2
   (R)-methylmalonyl-CoA <-> succinyl-CoA  (intracellular)

575. MNXR62144_i, EC 2.8.3.6
   succinate(2-) + 4-methyl-3-oxoadipyl-CoA <-> 4-methyl-3-oxoadipate + succinyl-CoA  (intracellular)
   Genes: MetaCyc_GIWS_4221_MONOMER or MetaCyc_GIWS_4222_MONOMER

576. MNXR61631_i, EC 2.8.3.6
   3-oxoadipate + succinyl-CoA <-> 3-oxoadipyl-CoA(5-) + succinate(2-)  (intracellular)
   Genes: MetaCyc_GIWS_4221_MONOMER or MetaCyc_GIWS_4222_MONOMER

577. MNXR63861_i, EC 2.8.3.-
   propionate + succinyl-CoA <-> succinate(2-) + propanoyl-CoA  (intracellular)

578. MNXR61478_i, EC 2.3.3.5
   H2O + oxaloacetate + propanoyl-CoA <-> H(+) + CoA + (2S,3S)-2-methylcitrate(3-)  (intracellular)
   Genes: MetaCyc_GIWS_2672_MONOMER

579. MNXR62625_i, EC 2.3.1.9
   CoA + β-ketovaleryl-CoA <-> acetyl-CoA(4-) + propanoyl-CoA  (intracellular)
   Genes: MetaCyc_GIWS_852_MONOMER or MetaCyc_GIWS_1199_MONOMER or MetaCyc_GIWS_2140_MONOMER or MetaCyc_GIWS_2716_MONOMER or MetaCyc_GIWS_3578_MONOMER or MetaCyc_GIWS_4023_MONOMER or MetaCyc_GIWS_4185_MONOMER

580. MNXR62028_i, EC 2.3.1.9
   CoA + 2-methylacetoacetyl-CoA(4-) <-> acetyl-CoA(4-) + propanoyl-CoA  (intracellular)
   Genes: MetaCyc_GIWS_852_MONOMER or MetaCyc_GIWS_1199_MONOMER or MetaCyc_GIWS_2140_MONOMER or MetaCyc_GIWS_2716_MONOMER or MetaCyc_GIWS_3578_MONOMER or MetaCyc_GIWS_4023_MONOMER or MetaCyc_GIWS_4185_MONOMER

581. MNXR63834_i, EC 2.3.1.176
   CoA + 3α,7α-dihydroxy-24-oxo-5β-cholestanoyl CoA <-> chenodeoxycholoyl-CoA + propanoyl-CoA  (intracellular)
   Genes: MetaCyc_GIWS_1647_MONOMER

582. MNXR61505_i, EC 2.3.1.176
   CoA + 3alpha,7alpha,12alpha-trihydroxy-24-oxo-5beta-cholestan-26-oyl-CoA(4-) <-> choloyl-CoA + propanoyl-CoA  (intracellular)
   Genes: MetaCyc_GIWS_1647_MONOMER

583. MNXR61851_i, EC 2.3.1.9
   CoA + acetoacetyl-CoA <-> 2 acetyl-CoA(4-)  (intracellular)
   Genes: MetaCyc_GIWS_852_MONOMER or MetaCyc_GIWS_1199_MONOMER or MetaCyc_GIWS_2140_MONOMER or MetaCyc_GIWS_2716_MONOMER or MetaCyc_GIWS_3578_MONOMER or MetaCyc_GIWS_4023_MONOMER or MetaCyc_GIWS_4185_MONOMER

584. MNXR63950_i, EC 2.3.1.16, 2.3.1.n11
   CoA + 3-oxo-5,6-dehydrosuberyl-CoA <-> acetyl-CoA(4-) + 2,3-dehydroadipyl-CoA  (intracellular)
   Genes: MetaCyc_GIWS_2903_MONOMER

585. MNXR63951_i, EC 4.2.1.17
   H2O + 2,3-dehydroadipyl-CoA <-> 3-hydroxyadipyl-CoA  (intracellular)
   Genes: MetaCyc_GIWS_1442_MONOMER or MetaCyc_GIWS_1443_MONOMER or MetaCyc_GIWS_2050_MONOMER or MetaCyc_GIWS_2141_MONOMER or MetaCyc_GIWS_2250_MONOMER or MetaCyc_GIWS_2647_MONOMER or MetaCyc_GIWS_2785_MONOMER or MetaCyc_GIWS_2900_MONOMER or MetaCyc_GIWS_2912_MONOMER or MetaCyc_GIWS_3606_MONOMER

586. MNXR63343_i, EC 2.3.1.109
   H(+) + N(2)-succinyl-L-ornithinate(1-) + CoA <-> L-ornithinium(1+) + succinyl-CoA  (intracellular)
   Genes: MetaCyc_GIWS_1761_MONOMER or MetaCyc_GIWS_1762_MONOMER

587. MNXR61879_i, EC 2.3.1.109
   H(+) + CoA + N(2)-(3-carboxylatopropionyl)-L-arginine(1-) <-> L-argininium(1+) + succinyl-CoA  (intracellular)
   Genes: MetaCyc_GIWS_1761_MONOMER or MetaCyc_GIWS_1762_MONOMER

588. MNXR64196_i, EC 2.3.1.117
   H2O + (S)-2,3,4,5-tetrahydrodipicolinate(2-) + succinyl-CoA <-> CoA + L-2-succinylamino-6-oxoheptanedioate(3-)  (intracellular)
   Genes: MetaCyc_GIWS_3388_MONOMER

589. MNXR63988_i, EC 1.17.4.-
   H2O + dGDP + an oxidized NrdH glutaredoxin-like protein <-> GDP(2-) + a reduced NrdH glutaredoxin-like protein  (intracellular)

590. MNXR62119_i, EC 1.17.4.-
   CDP + an oxidized NrdH glutaredoxin-like protein <-> H2O + dCDP + a reduced NrdH glutaredoxin-like protein  (intracellular)

591. MNXR63986_i, EC 1.17.4.-
   UDP + a reduced NrdH glutaredoxin-like protein <-> H2O + dUDP + an oxidized NrdH glutaredoxin-like protein  (intracellular)

592. MNXR63987_i, EC 1.17.4.-
   H2O + dADP + an oxidized NrdH glutaredoxin-like protein <-> ADP + a reduced NrdH glutaredoxin-like protein  (intracellular)

593. MNXR55552_i, EC 2.7.6.5
   H(+) + guanosine 3',5'-bis(diphosphate) + AMP <-> ATP + GDP(2-)  (intracellular)
   Genes: MetaCyc_GIWS_3171_MONOMER or MetaCyc_GIWS_4793_MONOMER

594. Itaconate:CoA ligase (GDP-forming), EC 6.2.1.4
   H(+) + CoA + itaconate(2-) + GTP <-> itaconyl-CoA(5-) + GDP(2-) + phosphate  (intracellular)
   Genes: MetaCyc_GIWS_2291_MONOMER or MetaCyc_GIWS_2292_MONOMER

595. MNXR2041_i, EC 6.2.1.2, 6.2.1.3
   diphosphate(3-) + AMP + octanoyl-CoA(4-) <-> CoA + ATP + octanoate  (intracellular)
   Genes: MetaCyc_GIWS_1566_MONOMER or MetaCyc_GIWS_1567_MONOMER or MetaCyc_GIWS_2047_MONOMER or MetaCyc_GIWS_3619_MONOMER or MetaCyc_GIWS_4022_MONOMER or MetaCyc_GIWS_4182_MONOMER

596. MNXR61623_i, EC 2.8.3.9
   acetoacetate + butanoyl-CoA <-> butyrate + acetoacetyl-CoA  (intracellular)

597. MNXR61848_i, EC 6.2.1.16
   diphosphate(3-) + AMP + acetoacetyl-CoA <-> CoA + acetoacetate + ATP  (intracellular)
   Genes: MetaCyc_GIWS_2726_MONOMER

598. MNXR63284_i, EC 1.1.1.36
   H(+) + NADPH + acetoacetyl-CoA <-> (R)-3-hydroxybutanoyl-CoA(4-) + NADP(+)  (intracellular)
   Genes: MetaCyc_GIWS_540_MONOMER

599. MNXR62581_i, EC 1.6.5.2
   H(+) + plastoquinone-9 + NADPH <-> plastoquinol-9 + NADP(+)  (intracellular)

600. MNXR37828_i, EC 1.14.13.-
   3 H(+) + NADP(+) + divinyl protochlorophyllide a <-> NADPH + 131-oxo-magnesium-protoporphyrin IX 13-monomethyl ester  (intracellular)

601. MNXR37827_i, EC 1.14.13.-
   3 H(+) + NADP(+) + 131-oxo-magnesium-protoporphyrin IX 13-monomethyl ester <-> NADPH + 131-hydroxy-magnesium-protoporphyrin IX 13-monomethyl ester  (intracellular)

602. MNXR52397_i, EC 1.14.13.-
   H2O + NADPH + magnesium-protoporphyrin IX 13-monomethyl ester <-> 3 H(+) + NADP(+) + 131-hydroxy-magnesium-protoporphyrin IX 13-monomethyl ester  (intracellular)

603. MNXR32099_i, EC 1.3.1.54
   H(+) + NADPH + precorrin-6A <-> NADP(+) + precorrin-6B  (intracellular)
   Genes: MetaCyc_GIWS_4978_MONOMER

604. MNXR3146_i, EC 1.1.1.86
   H(+) + (S)-2-hydroxy-2-ethyl-3-oxobutanoate + NADPH <-> (2R,3R)-2,3-dihydroxy-3-methylpentanoate + NADP(+)  (intracellular)
   Genes: MetaCyc_GIWS_3925_MONOMER

605. MNXR20331_i, EC 1.3.1.10
   H(+) + a trans-2-enoyl-[acyl-carrier protein] + NADPH <-> NADP(+) + a 2,3,4-saturated fatty acyl-[acp]  (intracellular)

606. MNXR24132_i, EC 1.3.1.10
   H(+) + a trans-Δ3-cis-Δ5-dodecenoyl-[acp] + NADPH <-> a cis-Δ5-dodecenoyl-[acp] + NADP(+)  (intracellular)

607. MNXR37315_i, EC 2.3.1.41
   a 3-oxo-cis-Δ7-tetradecenoyl-[acp] + CO(2) + holo-[acyl-carrier protein] <-> a cis-Δ5-dodecenoyl-[acp] + a malonyl-[acp]  (intracellular)
   Genes: MetaCyc_GIWS_455_MONOMER or MetaCyc_GIWS_602_MONOMER

608. MNXR64018_i, EC 2.3.1.41
   a cis-delta19-C38:1-[acp] + a malonyl-[acp] <-> a cis-delta21-3-oxo-C40:1-[acp] + CO(2) + holo-[acyl-carrier protein]  (intracellular)
   Genes: MetaCyc_GIWS_455_MONOMER or MetaCyc_GIWS_602_MONOMER

609. MNXR37883_i, EC 2.3.1.41
   CO(2) + a 3-oxo-dodecanoyl-[acp] + holo-[acyl-carrier protein] <-> a decanoyl-[acp] + a malonyl-[acp]  (intracellular)
   Genes: MetaCyc_GIWS_455_MONOMER or MetaCyc_GIWS_602_MONOMER

610. MNXR63795_i, EC 2.3.1.41
   H(+) + a decanoyl-[acp] + malonyl-CoA <-> CoA + CO(2) + a 3-oxo-dodecanoyl-[acp]  (intracellular)
   Genes: MetaCyc_GIWS_455_MONOMER or MetaCyc_GIWS_602_MONOMER

611. MNXR64061_i, EC 6.4.1.3
   H(+) + 2-carboxyl-cerotoyl-CoA <-> hexacosanoyl-CoA + CO(2)  (intracellular)
   Genes: MetaCyc_GIWS_2052_MONOMER or MetaCyc_GIWS_2722_MONOMER

612. MNXR24112_i, EC 1.2.4.1
   H(+) + pyruvate + a [pyruvate dehydrogenase E2 protein] N6-lipoyl-L-lysine <-> CO(2) + a [pyruvate dehydrogenase E2 protein] N6-S-acetyldihydrolipoyl-L-lysine  (intracellular)
   Genes: MetaCyc_GIWS_650_MONOMER

613. MNXR62612_i
   Thiamine diphosphate + a [pyruvate dehydrogenase E2 protein] N6-S-acetyldihydrolipoyl-L-lysine <-> a [pyruvate dehydrogenase E2 protein] N6-lipoyl-L-lysine + 2-Hydroxyethyl-ThPP  (intracellular)
   Genes: MetaCyc_GIWS_650_MONOMER

614. 2-Acetolactate pyruvate-lyase (carboxylating), EC 2.2.1.6
   pyruvate + 2-Hydroxyethyl-ThPP <-> H(+) + 2-acetyllactate + Thiamine diphosphate  (intracellular)
   Genes: MDS_3059 or MDS_3869 or MDS_3870

615. MNXR61508_i, EC 2.3.1.41
   CO(2) + a 3-oxoacyl-[acp] + holo-[acyl-carrier protein] <-> a malonyl-[acp] + acyl-[acyl-carrier protein]  (intracellular)
   Genes: MetaCyc_GIWS_455_MONOMER or MetaCyc_GIWS_602_MONOMER

616. MNXR37882_i, EC 2.3.1.41
   CO(2) + a 3-oxo-decanoyl-[acp] + holo-[acyl-carrier protein] <-> an octanoyl-[acp] + a malonyl-[acp]  (intracellular)

617. MNXR63794_i, EC 2.3.1.41
   H(+) + an octanoyl-[acp] + malonyl-CoA <-> CoA + CO(2) + a 3-oxo-decanoyl-[acp]  (intracellular)
   Genes: MetaCyc_GIWS_455_MONOMER or MetaCyc_GIWS_602_MONOMER

618. MNXR37881_i, EC 2.3.1.41
   CO(2) + a 3-oxo-octanoyl-[acp] + holo-[acyl-carrier protein] <-> a malonyl-[acp] + a hexanoyl-[acp]  (intracellular)

619. MNXR37884_i, EC 2.3.1.41
   CO(2) + a 3-oxo-myristoyl-[acp] + holo-[acyl-carrier protein] <-> a dodecanoyl-[acp] + a malonyl-[acp]  (intracellular)

620. MNXR64038_i, EC 2.3.1.41
   a cis-docos-3-enoyl-[acp] + a malonyl-[acp] <-> a cis-delta5-3-oxo-C24:1-[acp] + CO(2) + holo-[acyl-carrier protein]  (intracellular)

621. MNXR64047_i, EC 2.3.1.41
   a cis-delta13-C32:1-[acp] + a malonyl-[acp] <-> a cis-delta15-3-oxo-C34:1-[acp] + CO(2) + holo-[acyl-carrier protein]  (intracellular)

622. MNXR64034_i, EC 2.3.1.41
   a cis-delta11-C30:1-[acp] + a malonyl-[acp] <-> a cis-delta13-3-oxo-C32:1-[acp] + CO(2) + holo-[acyl-carrier protein]  (intracellular)

623. MNXR37885_i, EC 2.3.1.41
   CO(2) + a 3-oxo-palmitoyl-[acp] + holo-[acyl-carrier protein] <-> a myristoyl-[acp] + a malonyl-[acp]  (intracellular)

624. MNXR63797_i, EC 2.3.1.41
   H(+) + a myristoyl-[acp] + malonyl-CoA <-> CoA + CO(2) + a 3-oxo-palmitoyl-[acp]  (intracellular)
   Genes: MetaCyc_GIWS_455_MONOMER or MetaCyc_GIWS_602_MONOMER

625. MNXR63796_i, EC 2.3.1.41
   H(+) + a dodecanoyl-[acp] + malonyl-CoA <-> CoA + CO(2) + a 3-oxo-myristoyl-[acp]  (intracellular)
   Genes: MetaCyc_GIWS_455_MONOMER or MetaCyc_GIWS_602_MONOMER

626. MNXR63793_i, EC 2.3.1.41
   H(+) + a hexanoyl-[acp] + malonyl-CoA <-> CoA + CO(2) + a 3-oxo-octanoyl-[acp]  (intracellular)
   Genes: MetaCyc_GIWS_455_MONOMER or MetaCyc_GIWS_602_MONOMER

627. MNXR64045_i, EC 2.3.1.41
   a cis-delta5-C24:1-[acp] + a malonyl-[acp] <-> a cis-delta7-3-oxo-C26:1-[acp] + CO(2) + holo-[acyl-carrier protein]  (intracellular)

628. MNXR64020_i, EC 2.3.1.41
   a cis-delta11-3-oxo-C30:1-[acp] + CO(2) + holo-[acyl-carrier protein] <-> a cis-delta9-C28:1-[acp] + a malonyl-[acp]  (intracellular)

629. MNXR64009_i, EC 2.3.1.41
   a cis-delta17-C36:1-[acp] + a malonyl-[acp] <-> a cis-delta19-3-oxo-C38:1-[acp] + CO(2) + holo-[acyl-carrier protein]  (intracellular)

630. MNXR64084_i, EC 2.3.1.41
   a cis-delta15-C34:1-[acp] + a malonyl-[acp] <-> a cis-delta17-3-oxo-C36:1-[acp] + CO(2) + holo-[acyl-carrier protein]  (intracellular)

631. MNXR62017_i, EC 2.3.1.39
   H(+) + holo-[acyl-carrier protein] + malonyl-CoA <-> CoA + a malonyl-[acp]  (intracellular)
   Genes: MetaCyc_GIWS_240_MONOMER or MetaCyc_GIWS_1694_MONOMER

632. MNXR24531_i, EC 2.3.1.41
   CoA + CO(2) + a 3-oxo-behenoyl-[acp] <-> icosanoyl-CoA(4-) + a malonyl-[acp]  (intracellular)
   Genes: MetaCyc_GIWS_455_MONOMER or MetaCyc_GIWS_598_MONOMER or MetaCyc_GIWS_602_MONOMER or MetaCyc_GIWS_1625_MONOMER

633. MNXR37479_i
   intracellular S0 + holo-[acyl-carrier protein] <-> a perthiol + intracellular S0  (intracellular)

634. MNXR37887_i, EC 3.1.2.14
   H2O + a palmitoyl-[acp] <-> H(+) + palmitate + holo-[acyl-carrier protein]  (intracellular)

635. MNXR37201_i, EC 2.3.1.-
   holo-[acyl-carrier protein] + Kdo2-lipid A(6-) <-> (KDO)2-(lauroyl)-lipid IVA + a myristoyl-[acp]  (intracellular)

636. MNXR23953_i, EC 1.3.1.9
   H(+) + NADH(2-) + a trans tetradec-2-enoyl-[acp] <-> a myristoyl-[acp] + NAD(+)  (intracellular)

637. MNXR23954_i, EC 1.3.1.9
   H(+) + NADH(2-) + a trans hexadecenoyl-[acp] <-> a palmitoyl-[acp] + NAD(+)  (intracellular)

638. MNXR23952_i, EC 1.3.1.9
   H(+) + NADH(2-) + a trans dodec-2-enoyl-[acp] <-> a dodecanoyl-[acp] + NAD(+)  (intracellular)

639. MNXR23951_i, EC 1.3.1.9
   H(+) + NADH(2-) + a trans-Δ2-decenoyl-[acp] <-> a decanoyl-[acp] + NAD(+)  (intracellular)

640. MNXR23950_i, EC 1.3.1.9
   H(+) + NADH(2-) + a trans oct-2-enoyl-[acp] <-> an octanoyl-[acp] + NAD(+)  (intracellular)

641. MNXR23949_i, EC 1.3.1.9
   H(+) + NADH(2-) + a trans hex-2-enoyl-[acp] <-> a hexanoyl-[acp] + NAD(+)  (intracellular)

642. MNXR23948_i, EC 1.3.1.9
   H(+) + NADH(2-) + a crotonyl-[acp] <-> a butyryl-[acp] + NAD(+)  (intracellular)

643. 3-methyl-2-oxobutanoate:NAD+ oxidoreductase (CoA-mehtylpropanoylating), EC 1.2.1.25
   CoA + 3-methyl-2-oxobutanoate + NAD(+) <-> NADH(2-) + CO(2) + isobutyryl-CoA  (intracellular)

644. MNXR63219_i
   H(+) + a 2(R)-hydroperoxy fatty acid <-> CO(2) + H2O + fatty aldehyde  (intracellular)

645. R03758, EC 1.1.1.103
   2 H(+) + L-2-amino-3-oxobutanoate <-> ammonioacetone + CO(2)  (intracellular)

646. MNXR61463_i, EC 1.2.4.4
   H(+) + 3-methyl-2-oxobutanoate + an [apo BCAA dehydrogenase E2 protein] N6-lipoyl-L-lysine <-> an [apo BCAA dehydrogenase E2 protein] N6-S-[2-methylpropanoyl]dihydrolipoyl-L-lysine + CO(2)  (intracellular)

647. MNXR19382_i, EC 2.3.1.168
   isobutyryl-CoA + an [apo BCAA dehydrogenase E2 protein] N6-dihydrolipoyl-L-lysine <-> an [apo BCAA dehydrogenase E2 protein] N6-S-[2-methylpropanoyl]dihydrolipoyl-L-lysine + CoA  (intracellular)

648. MNXR62640_i, EC 2.5.1.3
   2 H(+) + 2-Methyl-4-amino-5-hydroxymethylpyrimidine diphosphate + 2-(2-carboxy-4-methylthiazol-5-yl)ethyl phosphate <-> diphosphate(3-) + CO(2) + thiamine(1+) monophosphate(2-)  (intracellular)
   Genes: MetaCyc_GIWS_4138_MONOMER

649. MNXR22886_i, EC 4.1.1.72
   H(+) + 3-methyl-2-oxobutanoate <-> CO(2) + isobutyraldehyde  (intracellular)

650. MNXR11510_i, EC 6.3.4.6
   2 H(+) + urea-1-carboxylate + ADP + phosphate <-> urea + CO(2) + H2O + ATP  (intracellular)
   Genes: MetaCyc_GIWS_1403_MONOMER

651. GTP:GTP guanylyltransferase, EC 2.7.7.65
   2 diphosphate(3-) + c-di-GMP(2-) <-> 2 GTP  (intracellular)
   Genes: MetaCyc_GIWS_32_MONOMER or MetaCyc_GIWS_176_MONOMER or MetaCyc_GIWS_311_MONOMER or MetaCyc_GIWS_421_MONOMER or MetaCyc_GIWS_505_MONOMER or MetaCyc_GIWS_646_MONOMER or MetaCyc_GIWS_729_MONOMER or MetaCyc_GIWS_818_MONOMER or MetaCyc_GIWS_825_MONOMER or MetaCyc_GIWS_875_MONOMER or MetaCyc_GIWS_1309_MONOMER or MetaCyc_GIWS_1361_MONOMER or MetaCyc_GIWS_1402_MONOMER or MetaCyc_GIWS_1435_MONOMER or MetaCyc_GIWS_1966_MONOMER or MetaCyc_GIWS_2013_MONOMER or MetaCyc_GIWS_2751_MONOMER or MetaCyc_GIWS_3082_MONOMER or MetaCyc_GIWS_3087_MONOMER or MetaCyc_GIWS_3490_MONOMER or MetaCyc_GIWS_3516_MONOMER or MetaCyc_GIWS_3521_MONOMER or MetaCyc_GIWS_3530_MONOMER or MetaCyc_GIWS_3541_MONOMER or MetaCyc_GIWS_3608_MONOMER or MetaCyc_GIWS_3703_MONOMER or MetaCyc_GIWS_3860_MONOMER or MetaCyc_GIWS_4436_MONOMER or MetaCyc_GIWS_4444_MONOMER or MetaCyc_GIWS_4469_MONOMER or MetaCyc_GIWS_4557_MONOMER or MetaCyc_GIWS_4692_MONOMER or MetaCyc_GIWS_4773_MONOMER or MetaCyc_GIWS_4875_MONOMER or MetaCyc_GIWS_4921_MONOMER

652. MNXR22359_i, EC 6.2.1.-
   diphosphate(3-) + AMP + 3,24-dioxocholest-4-en-26-oyl-CoA <-> CoA + ATP + 3,24-dioxo-cholest-4-en-26-oate  (intracellular)

653. MNXR64146_i, EC 6.2.1.-
   diphosphate(3-) + AMP + a (R)-2-hydroxy straight chain 2,3,4-saturated fatty acyl CoA <-> CoA + ATP + a (R)-2-hydroxy straight chain 2,3,4-saturated fatty acid  (intracellular)

654. MNXR21418_i, EC 2.7.7.80
   a carboxy-adenylated small subunit of molybdopterin synthase + diphosphate(3-) <-> a small subunit of molybdopterin synthase + ATP  (intracellular)

655. MNXR63502_i, EC 2.7.7.75
   H(+) + ATP + molybdopterin(3-) <-> diphosphate(3-) + adenylyl-molybdopterin  (intracellular)

656. adenylyl-molybdopterin:molybdate molybdate transferase (AMP-forming), EC 2.10.1.1
   H(+) + molybdic acid + adenylyl-molybdopterin <-> 3 H(+) + AMP + H2O + MoO2-molybdopterin cofactor  (intracellular)
   Genes: MetaCyc_GIWS_3160_MONOMER

657. MNXR20707_i
   diphosphate(3-) + AMP + 3-phenylpropionyl-CoA <-> CoA + 3-phenylpropionate + ATP  (intracellular)

658. MNXR62135_i, EC 2.9.1.2
   selenophosphate + O-phospho-L-seryl-tRNA(Sec) <-> diphosphate(3-) + H2O + L-selenocysteinyl-tRNA(Sec)  (intracellular)
   Genes: MetaCyc_GIWS_831_MONOMER